Transport, periplasmatic in Escherichia coli O26 H11 str CFSAN001629 (part 5 of 6)
Subsystem of AGORA2 Escherichia coli O26 H11 str CFSAN001629, a genome-scale metabolic model of Escherichia coli O26 H11 str CFSAN001629, version 2.01. It holds 1140 reactions.

reaction | equation | compartment | EC | gene rule | PMID
MQN8tex: Menaquinone 8 diffusion extracellular to periplasm | Menaquinone 8 [extracellular space] <=> Menaquinone 8 [periplasm] | several | - | - | -
MN2tex: Mn2+ diffusion extracellular to periplasm | Mn2+ [extracellular space] <=> Mn2+ [periplasm] | several | - | - | -
MNt2pp: manganese transport in via proton symport, periplasmatic | H+ [periplasm] + Mn2+ [periplasm] => H+ [cytosol] + Mn2+ [cytosol] | several | - | - | -
MNLtex: D-Mannitol diffusion extracellular to periplasm | D-Mannitol [extracellular space] <=> D-Mannitol [periplasm] | several | - | - | -
MNLptspp: mannitol transport via PEP:Pyr PTS, periplasmatic | D-Mannitol [periplasm] + Phosphoenolpyruvate [cytosol] => D-Mannitol 1-phosphate [cytosol] + Pyruvate [cytosol] | several | - | - | -
MOPStex: 3-(n-Morpholino)Propanesulfonic Acid diffusion extracellular to periplasm | 3-(n-Morpholino)Propanesulfonic Acid [extracellular space] <=> 3-(n-Morpholino)Propanesulfonic Acid [periplasm] | several | - | - | -
MOPSabcpp: MOPS transport via ABC system, periplasmatic | ATP [cytosol] + H2O [cytosol] + 3-(n-Morpholino)Propanesulfonic Acid [periplasm] => ADP [cytosol] + H+ [cytosol] + 3-(n-Morpholino)Propanesulfonic Acid [cytosol] + phosphate [cytosol] | several | - | - | -
MQN7tepp: Menaquinone 7 secretion, periplasmatic | Menaquinone 7 [cytosol] => Menaquinone 7 [periplasm] | several | - | - | -
MQN7tex: Menaquinone 7 diffusion extracellular to periplasm | Menaquinone 7 [extracellular space] <=> Menaquinone 7 [periplasm] | several | - | - | -
MRPHN_3GLCtex: Morphine 3-Glucuronide diffusion extracellular to periplasm | Morphine 3-Glucuronide [extracellular space] <=> Morphine 3-Glucuronide [periplasm] | several | - | - | -
MRPHN_3GLCt2pp: Glucuronate transport in via proton symport Morphine 3-Glucuronide, periplasmatic | H+ [periplasm] + Morphine 3-Glucuronide [periplasm] => H+ [cytosol] + Morphine 3-Glucuronide [cytosol] | several | - | - | -
MRPHN_6GLCtex: Morphine 6-Glucuronide diffusion extracellular to periplasm | Morphine 6-Glucuronide [extracellular space] <=> Morphine 6-Glucuronide [periplasm] | several | - | - | -
MRPHN_6GLCt2pp: Glucuronate transport in via proton symport Morphine 6-Glucuronide, periplasmatic | H+ [periplasm] + Morphine 6-Glucuronide [periplasm] => H+ [cytosol] + Morphine 6-Glucuronide [cytosol] | several | - | - | -
MRPHNtepp: beta-glucuronidase reaction product export Morphine, periplasmatic | Morphine [cytosol] => Morphine [periplasm] | several | - | - | -
MRPHNtex: Morphine diffusion extracellular to periplasm | Morphine [extracellular space] <=> Morphine [periplasm] | several | - | - | -
MSO3tex: methanesulfonate diffusion extracellular to periplasm | methanesulfonate [extracellular space] <=> methanesulfonate [periplasm] | several | - | - | -
MSO3abcpp: methanesulfonate transport via ABC system (periplasm), periplasmatic | ATP [cytosol] + H2O [cytosol] + methanesulfonate [periplasm] => ADP [cytosol] + H+ [cytosol] + methanesulfonate [cytosol] + phosphate [cytosol] | several | - | - | -
MTHFTepp: Transport of Thf, Extracellular , periplasmatic | 5-Methyltetrahydrofolate [cytosol] => 5-Methyltetrahydrofolate [periplasm] | several | - | - | -
MTZ_GLCtex: Metronidazole Beta-D-Glucuronide diffusion extracellular to periplasm | Metronidazole Beta-D-Glucuronide [extracellular space] <=> Metronidazole Beta-D-Glucuronide [periplasm] | several | - | - | -
MTZ_GLCt2pp: Glucuronate transport in via proton symport Metronidazole Beta-D-Glucuronide, periplasmatic | H+ [periplasm] + Metronidazole Beta-D-Glucuronide [periplasm] => H+ [cytosol] + Metronidazole Beta-D-Glucuronide [cytosol] | several | - | - | -
MTZtepp: beta-glucuronidase reaction product export Metronidazole, periplasmatic | Metronidazole [cytosol] => Metronidazole [periplasm] | several | - | - | -
MTZtex: Metronidazole diffusion extracellular to periplasm | Metronidazole [extracellular space] <=> Metronidazole [periplasm] | several | - | - | -
NA1tex: Sodium diffusion extracellular to periplasm | Sodium [extracellular space] <=> Sodium [periplasm] | several | - | - | -
NACt2rpp: Nicotinic acid transport by proton symport reversible, periplasmatic | H+ [cytosol] + Nicotinate [cytosol] <=> H+ [periplasm] + Nicotinate [periplasm] | several | - | - | -
NACtex: Nicotinate diffusion extracellular to periplasm | Nicotinate [extracellular space] <=> Nicotinate [periplasm] | several | - | - | -
NAt3_1pp: Sodium Proton Antiporter (H:Na Is 1:1), periplasmatic | H+ [periplasm] + Sodium [cytosol] <=> H+ [cytosol] + Sodium [periplasm] | several | - | - | -
NCAMt2rpp: Nicotinamide transport by proton symport reversible, periplasmatic | H+ [cytosol] + Nicotinamide [cytosol] <=> H+ [periplasm] + Nicotinamide [periplasm] | several | - | - | -
NCAMtex: Nicotinamide diffusion extracellular to periplasm | Nicotinamide [extracellular space] <=> Nicotinamide [periplasm] | several | - | - | -
NCHLPHNCLtex: Nitrosochloramphenicol diffusion extracellular to periplasm | Nitrosochloramphenicol [extracellular space] <=> Nitrosochloramphenicol [periplasm] | several | - | - | -
NH4tbpp: Transport of Ammonium ion, periplasmatic | Ammonium [periplasm] <=> Ammonium [cytosol] | several | - | - | -
NH4tex: Ammonium diffusion extracellular to periplasm | Ammonium [extracellular space] <=> Ammonium [periplasm] | several | - | - | -
NMNtex: NMN diffusion extracellular to periplasm | NMN [extracellular space] <=> NMN [periplasm] | several | - | - | -
NMNPpp: NMN permease, periplasmatic | NMN [periplasm] => NMN [cytosol] | several | - | - | -
NO2tex: Nitrite diffusion extracellular to periplasm | Nitrite [extracellular space] <=> Nitrite [periplasm] | several | - | - | -
NO2t2pp: nitrite transport in via proton symport, irreversible, periplasmatic | H+ [periplasm] + Nitrite [periplasm] => H+ [cytosol] + Nitrite [cytosol] | several | - | - | -
NO3t7pp: nitrate transport in via nitrite antiport, periplasmatic | Nitrite [cytosol] + Nitrate [periplasm] => Nitrite [periplasm] + Nitrate [cytosol] | several | - | - | -
NO3tex: Nitrate diffusion extracellular to periplasm | Nitrate [extracellular space] <=> Nitrate [periplasm] | several | - | - | -
NO3abcpp: nitrate transport via ABC system, periplasmatic | ATP [cytosol] + H2O [cytosol] + Nitrate [periplasm] => ADP [cytosol] + H+ [cytosol] + Nitrate [cytosol] + phosphate [cytosol] | several | 3.6.3.26 | - | -
NSLDP_M5_GLCtex: Nisoldipine (M5) Glucuronide diffusion extracellular to periplasm | Nisoldipine (M5) Glucuronide [extracellular space] <=> Nisoldipine (M5) Glucuronide [periplasm] | several | - | - | -
NSLDP_M5_GLCt2pp: Glucuronate transport in via proton symport Nisoldipine (M5) Glucuronide, periplasmatic | H+ [periplasm] + Nisoldipine (M5) Glucuronide [periplasm] => H+ [cytosol] + Nisoldipine (M5) Glucuronide [cytosol] | several | - | - | -
NSLDP_M5tepp: beta-glucuronidase reaction product export Nisoldipine (M5), periplasmatic | Nisoldipine (M5) [cytosol] => Nisoldipine (M5) [periplasm] | several | - | - | -
NSLDP_M5tex: Nisoldipine (M5) diffusion extracellular to periplasm | Nisoldipine (M5) [extracellular space] <=> Nisoldipine (M5) [periplasm] | several | - | - | -
NVERP_GLCtex: Norverapamil Glucuronide diffusion extracellular to periplasm | Norverapamil Glucuronide [extracellular space] <=> Norverapamil Glucuronide [periplasm] | several | - | - | -
NVERP_GLCt2pp: Glucuronate transport in via proton symport Norverapamil Glucuronide, periplasmatic | H+ [periplasm] + Norverapamil Glucuronide [periplasm] => H+ [cytosol] + Norverapamil Glucuronide [cytosol] | several | - | - | -
NVERPtex: Norverapamil diffusion extracellular to periplasm | Norverapamil [extracellular space] <=> Norverapamil [periplasm] | several | - | - | -
NZPtex: Nitrazepam, Benzalin, Neozepam diffusion extracellular to periplasm | Nitrazepam, Benzalin, Neozepam [extracellular space] <=> Nitrazepam, Benzalin, Neozepam [periplasm] | several | - | - | -
N_OH_PHTN_GLCtex: N-Hydroxylated Phenacetin Glucuronide diffusion extracellular to periplasm | N-Hydroxylated Phenacetin Glucuronide [extracellular space] <=> N-Hydroxylated Phenacetin Glucuronide [periplasm] | several | - | - | -
N_OH_PHTN_GLCt2pp: Glucuronate transport in via proton symport N-Hydroxylated Phenacetin Glucuronide, periplasmatic | N-Hydroxylated Phenacetin Glucuronide [periplasm] + H+ [periplasm] => N-Hydroxylated Phenacetin Glucuronide [cytosol] + H+ [cytosol] | several | - | - | -
N_OH_PHTNtepp: beta-glucuronidase reaction product export N-Hydroxylated Phenacetin, periplasmatic | N-Hydroxylated Phenacetin [cytosol] => N-Hydroxylated Phenacetin [periplasm] | several | - | - | -
N_OH_PHTNtex: N-Hydroxylated Phenacetin diffusion extracellular to periplasm | N-Hydroxylated Phenacetin [extracellular space] <=> N-Hydroxylated Phenacetin [periplasm] | several | - | - | -
O2t5ipp: O2 transport in via diffusion, periplasmatic | O2 [periplasm] => O2 [cytosol] | several | - | - | -
O2tex: O2 diffusion extracellular to periplasm | O2 [extracellular space] <=> O2 [periplasm] | several | - | - | -
OCDCAtex: octadecanoate (n-C18:0) diffusion extracellular to periplasm | octadecanoate (n-C18:0) [extracellular space] <=> octadecanoate (n-C18:0) [periplasm] | several | - | - | -
OCDCAt2pp: Octadecanoate transport via proton symport, periplasmatic | H+ [periplasm] + octadecanoate (n-C18:0) [periplasm] => H+ [cytosol] + octadecanoate (n-C18:0) [cytosol] | several | - | - | -
ODSM_EGLTMN_GLCtex: O-Desmethylepigalantamine Glucuronide diffusion extracellular to periplasm | O-Desmethylepigalantamine Glucuronide [extracellular space] <=> O-Desmethylepigalantamine Glucuronide [periplasm] | several | - | - | -
ODSM_EGLTMN_GLCt2pp: Glucuronate transport in via proton symport O-Desmethylepigalantamine Glucuronide, periplasmatic | H+ [periplasm] + O-Desmethylepigalantamine Glucuronide [periplasm] => H+ [cytosol] + O-Desmethylepigalantamine Glucuronide [cytosol] | several | - | - | -
ODSM_EGLTMNtepp: beta-glucuronidase reaction product export O-Desmethylepigalantamine, periplasmatic | O-Desmethylepigalantamine [cytosol] => O-Desmethylepigalantamine [periplasm] | several | - | - | -
ODSM_EGLTMNtex: O-Desmethylepigalantamine diffusion extracellular to periplasm | O-Desmethylepigalantamine [extracellular space] <=> O-Desmethylepigalantamine [periplasm] | several | - | - | -
ODSM_GLTMN_GLCtex: O-Desmethylgalantamine Glucuronide diffusion extracellular to periplasm | O-Desmethylgalantamine Glucuronide [extracellular space] <=> O-Desmethylgalantamine Glucuronide [periplasm] | several | - | - | -
ODSM_GLTMN_GLCt2pp: Glucuronate transport in via proton symport O-Desmethylgalantamine Glucuronide, periplasmatic | H+ [periplasm] + O-Desmethylgalantamine Glucuronide [periplasm] => H+ [cytosol] + O-Desmethylgalantamine Glucuronide [cytosol] | several | - | - | -
ODSM_GLTMNtepp: beta-glucuronidase reaction product export O-Desmethylgalantamine, periplasmatic | O-Desmethylgalantamine [cytosol] => O-Desmethylgalantamine [periplasm] | several | - | - | -
ODSM_GLTMNtex: O-Desmethylgalantamine diffusion extracellular to periplasm | O-Desmethylgalantamine [extracellular space] <=> O-Desmethylgalantamine [periplasm] | several | - | - | -
OH_ETR_GLCtex: Etravarine Monohydroxylated Glucuronide (M7) diffusion extracellular to periplasm | Etravarine Monohydroxylated Glucuronide (M7) [extracellular space] <=> Etravarine Monohydroxylated Glucuronide (M7) [periplasm] | several | - | - | -
OH_ETR_GLCt2pp: Glucuronate transport in via proton symport Etravarine Monohydroxylated Glucuronide (M7), periplasmatic | H+ [periplasm] + Etravarine Monohydroxylated Glucuronide (M7) [periplasm] => H+ [cytosol] + Etravarine Monohydroxylated Glucuronide (M7) [cytosol] | several | - | - | -
OH_ETRtepp: beta-glucuronidase reaction product export Etravarine Monohydroxylated (M1  M2  M3), periplasmatic | Etravarine Monohydroxylated (M1, M2, M3) [cytosol] => Etravarine Monohydroxylated (M1, M2, M3) [periplasm] | several | - | - | -
OH_ETRtex: Etravarine Monohydroxylated (M1, M2, M3) diffusion extracellular to periplasm | Etravarine Monohydroxylated (M1, M2, M3) [extracellular space] <=> Etravarine Monohydroxylated (M1, M2, M3) [periplasm] | several | - | - | -
OH_PBL_GLCtex: Phenobarbital O-Glucuronide diffusion extracellular to periplasm | Phenobarbital O-Glucuronide [extracellular space] <=> Phenobarbital O-Glucuronide [periplasm] | several | - | - | -
OH_PBL_GLCt2pp: Glucuronate transport in via proton symport Phenobarbital O-Glucuronide, periplasmatic | H+ [periplasm] + Phenobarbital O-Glucuronide [periplasm] => H+ [cytosol] + Phenobarbital O-Glucuronide [cytosol] | several | - | - | -
OH_PBLtepp: beta-glucuronidase reaction product export P-Hydroxyphenobarbital, periplasmatic | P-Hydroxyphenobarbital [cytosol] => P-Hydroxyphenobarbital [periplasm] | several | - | - | -
OH_PBLtex: P-Hydroxyphenobarbital diffusion extracellular to periplasm | P-Hydroxyphenobarbital [extracellular space] <=> P-Hydroxyphenobarbital [periplasm] | several | - | - | -
PACtex: phenylacetate diffusion extracellular to periplasm | phenylacetate [extracellular space] <=> phenylacetate [periplasm] | several | - | - | -
PACt2rpp: phenylacetate transport in via proton symporter, periplasmatic | H+ [periplasm] + phenylacetate [periplasm] <=> H+ [cytosol] + phenylacetate [cytosol] | several | - | - | -
PBtex: Lead diffusion extracellular to periplasm | Lead [extracellular space] <=> Lead [periplasm] | several | - | - | -
PBtpp: Lead (Pb+2) ABC transporter, periplasmatic | ATP [cytosol] + H2O [cytosol] + Lead [cytosol] => ADP [cytosol] + H+ [cytosol] + Lead [periplasm] + phosphate [cytosol] | several | - | - | -
PCRESOLtex: p-Cresol diffusion extracellular to periplasm | p-Cresol [extracellular space] <=> p-Cresol [periplasm] | several | - | - | -
PCRESOLt2rpp: p-cresol transport via proton symport, periplasmatic | H+ [periplasm] + p-Cresol [periplasm] <=> H+ [cytosol] + p-Cresol [cytosol] | several | - | - | -
PHEMEtex: Protoheme diffusion extracellular to periplasm | Protoheme [extracellular space] <=> Protoheme [periplasm] | several | - | - | -
HEMEtipp: Heme transport via ABC system, periplasmatic | ATP [cytosol] + H2O [cytosol] + Protoheme [periplasm] => ADP [cytosol] + H+ [cytosol] + Protoheme [cytosol] + phosphate [cytosol] | several | - | - | -
PHE_Ltex: L-phenylalanine diffusion extracellular to periplasm | L-phenylalanine [extracellular space] <=> L-phenylalanine [periplasm] | several | - | - | -
PHEt2pp: L-phenylalanine transport via proton symport, periplasmatic | H+ [periplasm] + L-phenylalanine [periplasm] => H+ [cytosol] + L-phenylalanine [cytosol] | several | - | - | -
PHEtecpp: Transport of L-Phenylalanine  via Diffusion, periplasmatic | L-phenylalanine [periplasm] <=> L-phenylalanine [cytosol] | several | - | - | -
PHPPA_GLCtex: 3-(3-Hydroxyphenyl)Propionate Glucuronide diffusion extracellular to periplasm | 3-(3-Hydroxyphenyl)Propionate Glucuronide [extracellular space] <=> 3-(3-Hydroxyphenyl)Propionate Glucuronide [periplasm] | several | - | - | -
PHPPA_GLCt2pp: Glucuronate transport in via proton symport 3-(3-Hydroxyphenyl)Propionate Glucuronide, periplasmatic | H+ [periplasm] + 3-(3-Hydroxyphenyl)Propionate Glucuronide [periplasm] => H+ [cytosol] + 3-(3-Hydroxyphenyl)Propionate Glucuronide [cytosol] | several | - | - | -
PHPPAtepp: beta-glucuronidase reaction product export 3-(3-hydroxyphenyl)propionate, periplasmatic | p-hydroxyphenylpropionic acid [cytosol] => p-hydroxyphenylpropionic acid [periplasm] | several | - | - | -
PHPPAtex: p-hydroxyphenylpropionic acid diffusion extracellular to periplasm | p-hydroxyphenylpropionic acid [extracellular space] <=> p-hydroxyphenylpropionic acid [periplasm] | several | - | - | -
PHTN_GLCtex: Phenacetin Glucuronide diffusion extracellular to periplasm | Phenacetin Glucuronide [extracellular space] <=> Phenacetin Glucuronide [periplasm] | several | - | - | -
PHTN_GLCt2pp: Glucuronate transport in via proton symport Phenacetin Glucuronide, periplasmatic | H+ [periplasm] + Phenacetin Glucuronide [periplasm] => H+ [cytosol] + Phenacetin Glucuronide [cytosol] | several | - | - | -
PIMEtex: Pimelate diffusion extracellular to periplasm | Pimelate [extracellular space] <=> Pimelate [periplasm] | several | - | - | -
PIMEtrpp: pimelate transport via diffusion, reversible, periplasmatic | Pimelate [periplasm] <=> Pimelate [cytosol] | several | - | - | -
PIabcpp: phosphate transport via ABC system, periplasmatic | ATP [cytosol] + H2O [cytosol] + phosphate [periplasm] => ADP [cytosol] + H+ [cytosol] + 2 phosphate [cytosol] | several | - | - | -
PIt6bipp: PIt6b irreversible, periplasmatic | H+ [periplasm] + phosphate [periplasm] => H+ [cytosol] + phosphate [cytosol] | several | - | - | -
PIt7irpp: PIt7ir, periplasmatic | 3 Sodium [periplasm] + phosphate [periplasm] => 3 Sodium [cytosol] + phosphate [cytosol] | several | - | - | -
PItex: hydrogenphosphate diffusion extracellular to periplasm | phosphate [extracellular space] <=> phosphate [periplasm] | several | - | - | -
PNTO_Rtex: (R)-Pantothenate diffusion extracellular to periplasm | (R)-Pantothenate [extracellular space] <=> (R)-Pantothenate [periplasm] | several | - | - | -
PNTOt4pp: Pantothenate sodium symporter, periplasmatic | Sodium [periplasm] + (R)-Pantothenate [periplasm] => Sodium [cytosol] + (R)-Pantothenate [cytosol] | several | - | - | -
PPAt2rpp: Propionate transport via proton symport reversible, periplasmatic | H+ [cytosol] + Propionate [cytosol] <=> H+ [periplasm] + Propionate [periplasm] | several | - | - | -
PPAtex: propionate diffusion extracellular to periplasm | Propionate [extracellular space] <=> Propionate [periplasm] | several | - | - | -
PPIt2epp: Diphosphate export via proton symport, periplasmatic | H+ [cytosol] + Diphosphate [cytosol] => H+ [periplasm] + Diphosphate [periplasm] | several | - | - | -
PPItex: Diphosphate diffusion extracellular to periplasm | Diphosphate [extracellular space] <=> Diphosphate [periplasm] | several | - | - | -
PPPNtex: Phenylpropanoate diffusion extracellular to periplasm | Phenylpropanoate [extracellular space] <=> Phenylpropanoate [periplasm] | several | - | - | -
PPPNt2rpp: 3-phenylpropionate transport via proton symport, reversible, periplasmatic | H+ [periplasm] + Phenylpropanoate [periplasm] <=> H+ [cytosol] + Phenylpropanoate [cytosol] | several | - | - | -
PROB_GLCtex: Probenecid Acyl Beta-D-Glucuronide diffusion extracellular to periplasm | Probenecid Acyl Beta-D-Glucuronide [extracellular space] <=> Probenecid Acyl Beta-D-Glucuronide [periplasm] | several | - | - | -
PROB_GLCt2pp: Glucuronate transport in via proton symport Probenecid Acyl Beta-D-Glucuronide, periplasmatic | H+ [periplasm] + Probenecid Acyl Beta-D-Glucuronide [periplasm] => H+ [cytosol] + Probenecid Acyl Beta-D-Glucuronide [cytosol] | several | - | - | -
PROBtepp: beta-glucuronidase reaction product export Probenecid, periplasmatic | Probenecid [cytosol] => Probenecid [periplasm] | several | - | - | -
PROBtex: Probenecid diffusion extracellular to periplasm | Probenecid [extracellular space] <=> Probenecid [periplasm] | several | - | - | -
PRONT_GLCtex: Prontosil Glucuronide diffusion extracellular to periplasm | Prontosil Glucuronide [extracellular space] <=> Prontosil Glucuronide [periplasm] | several | - | - | -
PRONT_GLCt2pp: Glucuronate transport in via proton symport Prontosil Glucuronide, periplasmatic | H+ [periplasm] + Prontosil Glucuronide [periplasm] => H+ [cytosol] + Prontosil Glucuronide [cytosol] | several | - | - | -
PRONTtepp: beta-glucuronidase reaction product export Prontosil, periplasmatic | Prontosil [cytosol] => Prontosil [periplasm] | several | - | - | -
PRONTtex: Prontosil diffusion extracellular to periplasm | Prontosil [extracellular space] <=> Prontosil [periplasm] | several | - | - | -
PROPL_GLCtex: Propranolol Glucuronide diffusion extracellular to periplasm | Propranolol Glucuronide [extracellular space] <=> Propranolol Glucuronide [periplasm] | several | - | - | -
PROPL_GLCt2pp: Glucuronate transport in via proton symport Propranolol Glucuronide, periplasmatic | H+ [periplasm] + Propranolol Glucuronide [periplasm] => H+ [cytosol] + Propranolol Glucuronide [cytosol] | several | - | - | -
PROPLtepp: beta-glucuronidase reaction product export Propranolol, periplasmatic | Propranolol [cytosol] => Propranolol [periplasm] | several | - | - | -
PROPLtex: Propranolol diffusion extracellular to periplasm | Propranolol [extracellular space] <=> Propranolol [periplasm] | several | - | - | -
PRO_Ltex: L-proline diffusion extracellular to periplasm | L-proline [extracellular space] <=> L-proline [periplasm] | several | - | - | -
PROPAT4tepp: Transport of Proline via Pat4, periplasmatic | L-proline [periplasm] <=> L-proline [cytosol] | several | - | - | -
PROabcpp: L-proline transport via ABC system, periplasmatic | ATP [cytosol] + H2O [cytosol] + L-proline [periplasm] => ADP [cytosol] + H+ [cytosol] + phosphate [cytosol] + L-proline [cytosol] | several | - | - | -
PROt2pp: L proline transport in via proton symport, periplasmatic | H+ [periplasm] + L-proline [periplasm] => H+ [cytosol] + L-proline [cytosol] | several | - | - | -
PROt4pp: Na+/Proline-L Symporter, periplasmatic | Sodium [periplasm] + L-proline [periplasm] => Sodium [cytosol] + L-proline [cytosol] | several | - | - | -
PRX_MII_GLCtex: Paroxetine Mii Glucuronide diffusion extracellular to periplasm | Paroxetine Mii Glucuronide [extracellular space] <=> Paroxetine Mii Glucuronide [periplasm] | several | - | - | -
PRX_MII_GLCt2pp: Glucuronate transport in via proton symport Paroxetine Mii Glucuronide, periplasmatic | H+ [periplasm] + Paroxetine Mii Glucuronide [periplasm] => H+ [cytosol] + Paroxetine Mii Glucuronide [cytosol] | several | - | - | -
PRX_MIItepp: beta-glucuronidase reaction product export Paroxetine Mii, periplasmatic | Paroxetine Mii [cytosol] => Paroxetine Mii [periplasm] | several | - | - | -
PRX_MIItex: Paroxetine Mii diffusion extracellular to periplasm | Paroxetine Mii [extracellular space] <=> Paroxetine Mii [periplasm] | several | - | - | -
PRX_MI_GLCtex: Paroxetine Mi Glucuronide diffusion extracellular to periplasm | Paroxetine Mi Glucuronide [extracellular space] <=> Paroxetine Mi Glucuronide [periplasm] | several | - | - | -
PRX_MI_GLCt2pp: Glucuronate transport in via proton symport Paroxetine Mi Glucuronide, periplasmatic | H+ [periplasm] + Paroxetine Mi Glucuronide [periplasm] => H+ [cytosol] + Paroxetine Mi Glucuronide [cytosol] | several | - | - | -
PRX_MItepp: beta-glucuronidase reaction product export Paroxetine Mi, periplasmatic | Paroxetine Mi [cytosol] => Paroxetine Mi [periplasm] | several | - | - | -
PRX_MItex: Paroxetine Mi diffusion extracellular to periplasm | Paroxetine Mi [extracellular space] <=> Paroxetine Mi [periplasm] | several | - | - | -
PTVSTGLUCtex: pitavastatin-glucuronide diffusion extracellular to periplasm | pitavastatin-glucuronide [extracellular space] <=> pitavastatin-glucuronide [periplasm] | several | - | - | -
PTVSTGLUCt2pp: Glucuronate transport in via proton symport pitavastatin-glucuronide, periplasmatic | H+ [periplasm] + pitavastatin-glucuronide [periplasm] => H+ [cytosol] + pitavastatin-glucuronide [cytosol] | several | - | - | -
PTVSTtepp: beta-glucuronidase reaction product export pitavastatin, periplasmatic | pitavastatin [cytosol] => pitavastatin [periplasm] | several | - | - | -
PTVSTtex: pitavastatin diffusion extracellular to periplasm | pitavastatin [extracellular space] <=> pitavastatin [periplasm] | several | - | - | -
PVSGLUCtex: pravastatin glucuronide diffusion extracellular to periplasm | pravastatin glucuronide [extracellular space] <=> pravastatin glucuronide [periplasm] | several | - | - | -
PVSGLUCt2pp: Glucuronate transport in via proton symport pravastatin glucuronide, periplasmatic | H+ [periplasm] + pravastatin glucuronide [periplasm] => H+ [cytosol] + pravastatin glucuronide [cytosol] | several | - | - | -
PVStepp: beta-glucuronidase reaction product export pravastatin, periplasmatic | pravastatin [cytosol] => pravastatin [periplasm] | several | - | - | -
PVStex: pravastatin diffusion extracellular to periplasm | pravastatin [extracellular space] <=> pravastatin [periplasm] | several | - | - | -
PYDAMtex: Pyridoxamine diffusion extracellular to periplasm | Pyridoxamine [extracellular space] <=> Pyridoxamine [periplasm] | several | - | - | -
PYDAMabcpp: Pyridoxamine transport via ECF transporter, periplasmatic | ATP [cytosol] + H2O [cytosol] + Pyridoxamine [periplasm] => ADP [cytosol] + H+ [cytosol] + phosphate [cytosol] + Pyridoxamine [cytosol] | several | - | - | -
PYDXNtex: Pyridoxine diffusion extracellular to periplasm | Pyridoxine [extracellular space] <=> Pyridoxine [periplasm] | several | - | - | -
PYDXNabcpp: Pyridoxine transport via ECF transporter, periplasmatic | ATP [cytosol] + H2O [cytosol] + Pyridoxine [periplasm] => ADP [cytosol] + H+ [cytosol] + phosphate [cytosol] + Pyridoxine [cytosol] | several | - | - | -
PYDXtex: Pyridoxal diffusion extracellular to periplasm | Pyridoxal [extracellular space] <=> Pyridoxal [periplasm] | several | - | - | -
PYDXabcpp: Pyridoxal transport via ECF transporter, periplasmatic | ATP [cytosol] + H2O [cytosol] + Pyridoxal [periplasm] => ADP [cytosol] + H+ [cytosol] + phosphate [cytosol] + Pyridoxal [cytosol] | several | - | - | -
Q8tex: Ubiquinone-8 diffusion extracellular to periplasm | Ubiquinone-8 [extracellular space] <=> Ubiquinone-8 [periplasm] | several | - | - | -
R406_GLCtex: Lactam N-Glucuronide Of R406 diffusion extracellular to periplasm | Lactam N-Glucuronide Of R406 [extracellular space] <=> Lactam N-Glucuronide Of R406 [periplasm] | several | - | - | -
R406_GLCt2pp: Glucuronate transport in via proton symport Lactam N-Glucuronide Of R406, periplasmatic | H+ [periplasm] + Lactam N-Glucuronide Of R406 [periplasm] => H+ [cytosol] + Lactam N-Glucuronide Of R406 [cytosol] | several | - | - | -
R406tepp: beta-glucuronidase reaction product export R406, periplasmatic | R406 [cytosol] => R406 [periplasm] | several | - | - | -
R406tex: R406 diffusion extracellular to periplasm | R406 [extracellular space] <=> R406 [periplasm] | several | - | - | -
R529_GLCtex: Glucuronide R529 diffusion extracellular to periplasm | Glucuronide R529 [extracellular space] <=> Glucuronide R529 [periplasm] | several | - | - | -
R529_GLCt2pp: Glucuronate transport in via proton symport Glucuronide R529, periplasmatic | H+ [periplasm] + Glucuronide R529 [periplasm] => H+ [cytosol] + Glucuronide R529 [cytosol] | several | - | - | -
R529tepp: beta-glucuronidase reaction product export R529, periplasmatic | R529 [cytosol] => R529 [periplasm] | several | - | - | -
R529tex: R529 diffusion extracellular to periplasm | R529 [extracellular space] <=> R529 [periplasm] | several | - | - | -
R788tex: R788 (Fostamatinib) diffusion extracellular to periplasm | R788 (Fostamatinib) [extracellular space] <=> R788 (Fostamatinib) [periplasm] | several | - | - | -
REGFNB_GLCtex: regorafenib-N-?î?Ö-glucuronide diffusion extracellular to periplasm | regorafenib-N-ß-glucuronide [extracellular space] <=> regorafenib-N-ß-glucuronide [periplasm] | several | - | - | -
REGFNB_GLCt2pp: Glucuronate transport in via proton symport regorafenib-glucuronide, periplasmatic | H+ [periplasm] + regorafenib-N-ß-glucuronide [periplasm] => H+ [cytosol] + regorafenib-N-ß-glucuronide [cytosol] | several | - | - | -
REGFNBtepp: beta-glucuronidase reaction product export regorafenib, periplasmatic | Regorafenib [cytosol] => Regorafenib [periplasm] | several | - | - | -
REGFNBtex: Regorafenib diffusion extracellular to periplasm | Regorafenib [extracellular space] <=> Regorafenib [periplasm] | several | - | - | -
REP_GLCtex: Repaglinide Acyl-Beta-D-Glucuronide diffusion extracellular to periplasm | Repaglinide Acyl-Beta-D-Glucuronide [extracellular space] <=> Repaglinide Acyl-Beta-D-Glucuronide [periplasm] | several | - | - | -
REP_GLCt2pp: Glucuronate transport in via proton symport Repaglinide Acyl-Beta-D-Glucuronide, periplasmatic | H+ [periplasm] + Repaglinide Acyl-Beta-D-Glucuronide [periplasm] => H+ [cytosol] + Repaglinide Acyl-Beta-D-Glucuronide [cytosol] | several | - | - | -
REPtepp: beta-glucuronidase reaction product export Repaglinide, periplasmatic | Repaglinide [cytosol] => Repaglinide [periplasm] | several | - | - | -
REPtex: Repaglinide diffusion extracellular to periplasm | Repaglinide [extracellular space] <=> Repaglinide [periplasm] | several | - | - | -
RIBFLVtex: Riboflavin diffusion extracellular to periplasm | Riboflavin [extracellular space] <=> Riboflavin [periplasm] | several | - | - | -
RIBFLVt2rpp: riboflavin transport in via proton symport reversible, periplasmatic | H+ [periplasm] + Riboflavin [periplasm] <=> H+ [cytosol] + Riboflavin [cytosol] | several | - | - | -
RIB_Dtex: D-ribose diffusion extracellular to periplasm | D-ribose [extracellular space] <=> D-ribose [periplasm] | several | - | - | -
RIBabcpp: D-ribose transport via ABC system, periplasmatic | ATP [cytosol] + H2O [cytosol] + D-ribose [periplasm] => ADP [cytosol] + H+ [cytosol] + phosphate [cytosol] + D-ribose [cytosol] | several | 3.6.3.17 | - | -
RIBABCtepp: D-ribose transport out via ABC system, periplasmatic | ATP [cytosol] + H2O [cytosol] + D-ribose [cytosol] => ADP [cytosol] + H+ [cytosol] + phosphate [cytosol] + D-ribose [periplasm] | several | - | - | -
RPN_104557_CB_GLCtex: SKF 104557 Carbamyl Glucuronide diffusion extracellular to periplasm | SKF 104557 Carbamyl Glucuronide [extracellular space] <=> SKF 104557 Carbamyl Glucuronide [periplasm] | several | - | - | -
RPN_104557_CB_GLCt2pp: Glucuronate transport in via proton symport SKF 104557 Carbamyl Glucuronide, periplasmatic | H+ [periplasm] + SKF 104557 Carbamyl Glucuronide [periplasm] => H+ [cytosol] + SKF 104557 Carbamyl Glucuronide [cytosol] | several | - | - | -
RPN_104557tepp: beta-glucuronidase reaction product export SKF 104557  (N-Despropyl Ropinirole), periplasmatic | SKF 104557 (N-Despropyl Ropinirole) [cytosol] => SKF 104557 (N-Despropyl Ropinirole) [periplasm] | several | - | - | -
RPN_104557tex: SKF 104557  (N-Despropyl Ropinirole) diffusion extracellular to periplasm | SKF 104557 (N-Despropyl Ropinirole) [extracellular space] <=> SKF 104557 (N-Despropyl Ropinirole) [periplasm] | several | - | - | -
RPN_96990_GLCtex: SKF 96990 Glucuronide diffusion extracellular to periplasm | SKF 96990 Glucuronide [extracellular space] <=> SKF 96990 Glucuronide [periplasm] | several | - | - | -
RPN_96990_GLCt2pp: Glucuronate transport in via proton symport SKF 96990 Glucuronide, periplasmatic | H+ [periplasm] + SKF 96990 Glucuronide [periplasm] => H+ [cytosol] + SKF 96990 Glucuronide [cytosol] | several | - | - | -
RPN_96990tepp: beta-glucuronidase reaction product export SKF 96990, periplasmatic | SKF 96990 [cytosol] => SKF 96990 [periplasm] | several | - | - | -
RPN_96990tex: SKF 96990 diffusion extracellular to periplasm | SKF 96990 [extracellular space] <=> SKF 96990 [periplasm] | several | - | - | -
RPN_OH_GLCtex: SKF 89124 Glucuronide diffusion extracellular to periplasm | SKF 89124 Glucuronide [extracellular space] <=> SKF 89124 Glucuronide [periplasm] | several | - | - | -
RPN_OH_GLCt2pp: Glucuronate transport in via proton symport SKF 89124 Glucuronide, periplasmatic | H+ [periplasm] + SKF 89124 Glucuronide [periplasm] => H+ [cytosol] + SKF 89124 Glucuronide [cytosol] | several | - | - | -
RPN_OHtepp: beta-glucuronidase reaction product export Hydroxy Ropinirole, periplasmatic | Hydroxy Ropinirole [cytosol] => Hydroxy Ropinirole [periplasm] | several | - | - | -
RPN_OHtex: Hydroxy Ropinirole diffusion extracellular to periplasm | Hydroxy Ropinirole [extracellular space] <=> Hydroxy Ropinirole [periplasm] | several | - | - | -
RSVGLUCtex: rosuvastatin-glucuronide diffusion extracellular to periplasm | rosuvastatin-glucuronide [extracellular space] <=> rosuvastatin-glucuronide [periplasm] | several | - | - | -
RSVGLUCt2pp: Glucuronate transport in via proton symport rosuvastatin-glucuronide, periplasmatic | H+ [periplasm] + rosuvastatin-glucuronide [periplasm] => H+ [cytosol] + rosuvastatin-glucuronide [cytosol] | several | - | - | -
RSVtepp: beta-glucuronidase reaction product export rosuvastatin, periplasmatic | rosuvastatin [cytosol] => rosuvastatin [periplasm] | several | - | - | -
RSVtex: rosuvastatin diffusion extracellular to periplasm | rosuvastatin [extracellular space] <=> rosuvastatin [periplasm] | several | - | - | -
R_6OH_WARF_GLCtex: R-6-Hydroxywarfarin Glucuronate diffusion extracellular to periplasm | R-6-Hydroxywarfarin Glucuronate [extracellular space] <=> R-6-Hydroxywarfarin Glucuronate [periplasm] | several | - | - | -
R_6OH_WARF_GLCt2pp: Glucuronate transport in via proton symport R-6-Hydroxywarfarin Glucuronate, periplasmatic | R-6-Hydroxywarfarin Glucuronate [periplasm] + H+ [periplasm] => R-6-Hydroxywarfarin Glucuronate [cytosol] + H+ [cytosol] | several | - | - | -
R_6OH_WARFtepp: beta-glucuronidase reaction product export R-6-Hydroxywarfarin, periplasmatic | R-6-Hydroxywarfarin [cytosol] => R-6-Hydroxywarfarin [periplasm] | several | - | - | -
R_6OH_WARFtex: R-6-Hydroxywarfarin diffusion extracellular to periplasm | R-6-Hydroxywarfarin [extracellular space] <=> R-6-Hydroxywarfarin [periplasm] | several | - | - | -
R_7OH_WARF_GLCtex: R-7-Hydroxy Warfarin Glucuronate diffusion extracellular to periplasm | R-7-Hydroxy Warfarin Glucuronate [extracellular space] <=> R-7-Hydroxy Warfarin Glucuronate [periplasm] | several | - | - | -
R_7OH_WARF_GLCt2pp: Glucuronate transport in via proton symport R-7-Hydroxy Warfarin Glucuronate, periplasmatic | R-7-Hydroxy Warfarin Glucuronate [periplasm] + H+ [periplasm] => R-7-Hydroxy Warfarin Glucuronate [cytosol] + H+ [cytosol] | several | - | - | -
R_7OH_WARFtepp: beta-glucuronidase reaction product export R-7-Hydroxywarfarin, periplasmatic | R-7-Hydroxywarfarin [cytosol] => R-7-Hydroxywarfarin [periplasm] | several | - | - | -
R_7OH_WARFtex: R-7-Hydroxywarfarin diffusion extracellular to periplasm | R-7-Hydroxywarfarin [extracellular space] <=> R-7-Hydroxywarfarin [periplasm] | several | - | - | -
R_8OH_WARF_GLCtex: R-8-Hydroxywarfarin Glucuronate diffusion extracellular to periplasm | R-8-Hydroxywarfarin Glucuronate [extracellular space] <=> R-8-Hydroxywarfarin Glucuronate [periplasm] | several | - | - | -
R_8OH_WARF_GLCt2pp: Glucuronate transport in via proton symport R-8-Hydroxywarfarin Glucuronate, periplasmatic | R-8-Hydroxywarfarin Glucuronate [periplasm] + H+ [periplasm] => R-8-Hydroxywarfarin Glucuronate [cytosol] + H+ [cytosol] | several | - | - | -
R_8OH_WARFtepp: beta-glucuronidase reaction product export R-8-Hydroxywarfarin, periplasmatic | R-8-Hydroxywarfarin [cytosol] => R-8-Hydroxywarfarin [periplasm] | several | - | - | -
R_8OH_WARFtex: R-8-Hydroxywarfarin diffusion extracellular to periplasm | R-8-Hydroxywarfarin [extracellular space] <=> R-8-Hydroxywarfarin [periplasm] | several | - | - | -
SALCNtex: Salicin diffusion extracellular to periplasm | Salicin [extracellular space] <=> Salicin [periplasm] | several | - | - | -
SALCptspp: salicin transport via PEP:Pyr PTS, periplasmatic | Phosphoenolpyruvate [cytosol] + Salicin [periplasm] => Pyruvate [cytosol] + Salicin 6-phosphate [cytosol] | several | - | - | -
SBT_Dtex: D-glucitol diffusion extracellular to periplasm | D-glucitol [extracellular space] <=> D-glucitol [periplasm] | several | - | - | -
SBTptspp: D sorbitol transport via PEPPyr PTS, periplasmatic | Phosphoenolpyruvate [cytosol] + D-glucitol [periplasm] => Pyruvate [cytosol] + D-Sorbitol 6-phosphate [cytosol] | several | - | - | -
SB_611855tepp: beta-glucuronidase reaction product export Sb-611855 (Intermediate Of M3), periplasmatic | Sb-611855 (Intermediate Of M3) [cytosol] => Sb-611855 (Intermediate Of M3) [periplasm] | several | - | - | -
SB_611855tex: Sb-611855 (Intermediate Of M3) diffusion extracellular to periplasm | Sb-611855 (Intermediate Of M3) [extracellular space] <=> Sb-611855 (Intermediate Of M3) [periplasm] | several | - | - | -
SB_Ytepp: beta-glucuronidase reaction product export Sb_Y (Intermediate Of M4), periplasmatic | Sb_Y (Intermediate Of M4) [cytosol] => Sb_Y (Intermediate Of M4) [periplasm] | several | - | - | -
SB_Ytex: Sb_Y (Intermediate Of M4) diffusion extracellular to periplasm | Sb_Y (Intermediate Of M4) [extracellular space] <=> Sb_Y (Intermediate Of M4) [periplasm] | several | - | - | -